blankName (saracardoso/Metabolic_Models): Metabolism of other amino acids
Organism: Homo sapiens
12 reactions and 9 genes.

1. MAR07128, EC 2.7.7.4
   ATP + H+ + selenate -> adenylylselenate + PPi  (cytosol)
   Genes: PAPSS1 or PAPSS2

2. MAR07129, EC 2.7.1.25
   adenylylselenate + ATP -> 3-phosphoadenylylselenate + ADP + H+  (cytosol)
   Genes: PAPSS1 or PAPSS2

3. MAR07130
   3-phosphoadenylylselenate + NADPH -> H+ + NADP+ + PAP + selenite  (cytosol)

4. MAR07131, EC 1.8.1.9
   4 H+ + 3 NADPH + selenite <-> 3 H2O + 3 NADP+ + selenide  (cytosol)
   Genes: TXNRD2 or TXNRD3 or TXNRD1

5. MAR07133, EC 4.4.1.16
   alanine + H+ + pyridoxal-phosphate + selenide <-> pyridoxine-phosphate + selenocysteine  (cytosol)
   Genes: SCLY

6. MAR07140, EC 2.1.1.9
   H+ + SAH + se-methyl-L-selenocysteine <-> SAM + selenocysteine  (cytosol)

7. MAR07137, EC 4.4.1.1
   H2O + selenomethionine <-> 2-oxobutyrate + H+ + methaneselenol + NH3  (cytosol)
   Genes: CTH

8. MAR07141, EC 4.4.1.16
   H2O + se-methyl-L-selenocysteine -> H+ + methaneselenol + NH3 + pyruvate  (cytosol)
   Genes: SCLY

9. MAR07647, EC 1.4.3.3
   D-alanine + H2O + O2 -> H+ + H2O2 + NH3 + pyruvate  (peroxisome)
   Genes: DAO

10. MAR08689, EC 1.4.3.3
   D-arginine + H2O + O2 -> 5-guanidino-2-oxopentanoate + H+ + H2O2 + NH3  (peroxisome)
   Genes: DAO

11. MAR08690, EC 1.4.3.3
   D-ornithine + H2O + O2 -> 5-amino-2-oxopentanoic acid + H+ + H2O2 + NH3  (peroxisome)
   Genes: DAO

12. MAR13083
   H+ + hypotaurine + NADH + O2 -> H2O + NAD+ + taurine  (cytosol)
   Genes: FMO1
   Evidence: PMID 32156684